Parabacteroides distasonis ATCC 8503 (maitevs/proyecto_redes): Glycolysis / Gluconeogenesis
Organism: Parabacteroides distasonis ATCC 8503
18 reactions and 33 genes.
The model file names no subsystems; reactions are grouped by the subsystem or pathway that their identifiers have in BiGG, VMH, KEGG or MetaCyc, so a group may be only a fragment of its pathway.

1. Aldose 1-epimerase (glucose), reversible
   Beta-D-glucose ⇌ D-glucose  (cytosol)
   Genes: 435591_18_peg_3821 or 435591_18_peg_1703

2. Hexokinase (D-Glucose:ATP), EC 2.7.1.1, 2.7.1.2
   ATP-energy + D-glucose → ADP + D-Glucose 6-phosphate + Proton  (cytosol)
   Genes: 435591_18_peg_1275 or 435591_18_peg_1666 or 435591_13_peg_2842 or 435591_18_peg_3348 or 435591_18_peg_3659

3. Glucose-6-Phosphate Isomerase, EC 5.3.1.9
   D-Glucose 6-phosphate ⇌ D-Fructose 6-phosphate  (cytosol)
   Genes: 435591_13_140_27_peg or 435591_13_3252_28_peg or 435591_13_3254_27_peg

4. Beta-D-Glucose 6-phosphate ketol-isomerase, EC 5.3.1.9
   Beta-D-glucose-6-Phosphate ⇌ D-Fructose 6-phosphate  (cytosol)
   Genes: 435591_18_peg_3349 or 435591_18_peg_144

5. Phosphofructokinase, EC 2.7.1.11
   ATP-energy + D-Fructose 6-phosphate → ADP + D-Fructose 1,6-bisphosphate + Proton  (cytosol)
   Genes: 435591_13_2799_22_peg or 435591_13_3697_22_peg

6. Fructose-Bisphosphate Aldolase, EC 4.1.2.13
   D-Fructose 1,6-bisphosphate ⇌ Dihydroxyacetone phosphate + Glyceraldehyde 3-phosphate  (cytosol)
   Genes: 435591_13_1466_4_peg or 435591_13_1930_5_peg

7. Triose-Phosphate Isomerase, EC 5.3.1.1
   Dihydroxyacetone phosphate ⇌ Glyceraldehyde 3-phosphate  (cytosol)
   Genes: 435591_13_2672_45_peg

8. Glyceraldehyde-3-Phosphate Dehydrogenase, EC 1.2.1.12, 1.2.1.59
   Glyceraldehyde 3-phosphate + Nicotinamide adenine dinucleotide + Hydrogenphosphate ⇌ 3-Phospho-D-glyceroyl phosphate + Proton + Nicotinamide adenine dinucleotide - reduced  (cytosol)
   Genes: 435591_13_279_11_peg

9. Phosphoglycerate Kinase, EC 2.7.2.3
   3-Phospho-D-glycerate + ATP-energy ⇌ 3-Phospho-D-glyceroyl phosphate + ADP  (cytosol)
   Genes: 435591_13_659_30_peg

10. Fructose-Bisphosphatase, EC 3.1.3.11
   D-Fructose 1,6-bisphosphate + Water → D-Fructose 6-phosphate + Hydrogenphosphate  (cytosol)
   Genes: 435591_13_3632_9_peg

11. Glycine-cleavage complex, EC 1.8.1.4
   Dihydrolipolprotein + Nicotinamide adenine dinucleotide → Proton + Lipoylprotein + Nicotinamide adenine dinucleotide - reduced  (cytosol)
   Genes: 435591_18_peg_3093 or 435591_18_peg_3217 or (435591_18_peg_3217 and 435591_18_peg_465)

12. Enolase, EC 4.2.1.11
   D-Glycerate 2-phosphate ⇌ Water + Phosphoenolpyruvate  (cytosol)
   Genes: 435591_13_2335_3_peg or 435591_13_3355_3_peg

13. Pyruvate Kinase, EC 2.7.1.40
   ADP + Proton + Phosphoenolpyruvate → ATP-energy + Pyruvate  (cytosol)
   Genes: 435591_13_3263_36_peg

14. ATPD-glucose 6-phosphotransferase
   ATP-energy + Beta-D-glucose → ADP + Beta-D-glucose-6-Phosphate + Proton  (cytosol)
   Genes: 435591_18_peg_1666 or 435591_18_peg_2910 or 435591_18_peg_3348 or 435591_18_peg_3659 or 435591_18_peg_1275

15. Phosphoglucomutase
   Beta-D-glucose 1-phosphate ⇌ Beta-D-glucose-6-Phosphate  (cytosol)
   Genes: 435591_18_peg_141

16. Phosphoglycerate Mutase, EC 5.4.2.1, 5.4.2.11, 5.4.2.12
   D-Glycerate 2-phosphate ⇌ 3-Phospho-D-glycerate  (cytosol)
   Genes: 435591_13_2605_33_peg or 435591_13_2633_34_peg or 435591_13_581_33_peg

17. 6-phospho-beta-glucosidase, EC 3.2.1.86
   Water + Salicin 6-phosphate → 2-hydroxymethyl phenol + D-Glucose 6-phosphate  (cytosol)

18. Pyruvate dehydrogenase (dihydrolipoamide dehydrogenase)
   Dihydrolipoamide + Nicotinamide adenine dinucleotide → Proton + Lipoamide + Nicotinamide adenine dinucleotide - reduced  (cytosol)
   Genes: 435591_18_peg_3093 or 435591_18_peg_648 or 435591_18_peg_692

Genes: 435591_18_peg_3821, 435591_18_peg_1703, 435591_18_peg_3093, 435591_18_peg_3217, 435591_18_peg_465, 435591_18_peg_1666, 435591_18_peg_2910, 435591_18_peg_3348, 435591_18_peg_3659, 435591_18_peg_1275, 435591_13_2335_3_peg, 435591_13_3355_3_peg, 435591_13_1466_4_peg, 435591_13_1930_5_peg, 435591_13_3632_9_peg, 435591_18_peg_3349, 435591_18_peg_144, 435591_13_279_11_peg, 435591_13_peg_2842, 435591_13_140_27_peg, 435591_13_3252_28_peg, 435591_13_3254_27_peg, 435591_13_659_30_peg, 435591_13_2605_33_peg, 435591_13_2633_34_peg, 435591_13_581_33_peg, 435591_13_2672_45_peg, 435591_18_peg_648, 435591_18_peg_692, 435591_13_2799_22_peg, 435591_13_3697_22_peg, 435591_13_3263_36_peg, 435591_18_peg_141